One subsystem of Lactobacillus sakei subsp. sakei DSM 20017 = JCM 1157 strain LT-13 (Tjmoutinho/Lactobacillus), a genome-scale metabolic model of Latilactobacillus sakei subsp. sakei DSM 20017 = JCM 1157: 9 reactions and 11 genes.
The model file names no subsystems; reactions are grouped by the subsystem or pathway that their identifiers have in BiGG, VMH, KEGG or MetaCyc, so a group may be only a fragment of its pathway.

reaction | equation | compartment | EC | gene rule | PMID
Malonyl-CoA:pyruvate carboxytransferase | Pyruvate + Malonyl-CoA ⇌ Acetyl-CoA + Oxaloacetate | cytosol | 2.1.3.1 | 1423833_._5_._peg_._1461 | -
(S)-2-Methyl-3-oxopropanoyl-CoA:pyruvate carboxyltransferase | Pyruvate + D-methylmalonyl-CoA ⇌ Oxaloacetate + Propionyl-CoA | cytosol | 2.1.3.1 | 1423833_._5_._peg_._1461 | -
propanoyl-CoA:formate C-propanoyltransferase | CoA + 2-Oxobutyrate ⇌ Formate + Propionyl-CoA | cytosol | 2.3.1.-, 2.3.1.54 | 1423833_._5_._peg_._1439 | -
propanoyl-CoA:phosphate propanoyltransferase | Phosphate + Propionyl-CoA ⇌ CoA + Propionyl phosphate | cytosol | 2.3.1.-, 2.3.1.222, 2.3.1.8 | 1423833_._5_._peg_._1094 | -
ATP:propanoate phosphotransferase | ATP + Propionate ⇌ ADP + Propionyl phosphate | cytosol | 2.7.2.1, 2.7.2.15 | 1423833_._5_._peg_._1140 or 1423833_._5_._peg_._296 or 1423833_._5_._peg_._765 | -
glycerone-phosphate phosphate-lyase (methylglyoxal-forming) | Glycerone-phosphate → Phosphate + 2-Oxopropanal | cytosol | 4.2.3.3 | 1423833_._5_._peg_._1254 | -
(S)-Methylmalonyl-CoA hydrolase | H2O + D-methylmalonyl-CoA ⇌ CoA + H+ + Methylmalonate | cytosol | 3.1.2.17 | 1423833_._5_._peg_._1781 | -
Propane-1,3-diol:NAD+ 1-oxidoreductase | NADH + H+ + Propanal ⇌ NAD + Optal | cytosol | 1.1.1.1, 1.1.1.202 | 1423833_._5_._peg_._386 | -
2-Hydroxybutyrate:NAD+ oxidoreductase | NAD + 2-Hydroxybutyrate ⇌ NADH + H+ + 2-Oxobutyrate | cytosol | 1.1.1.27 | 1423833_._5_._peg_._24 or 1423833_._5_._peg_._825 | -

Subsystem: Propanoate metabolism